Cardiolipin Biosynthesis CL(a-13:0/i-15:0/a-15:0/i-20:0) (SMP0046272, PW047178)

Organism: Homo sapiens
Category: Disease

Steps
1. NADH + Dihydroxyacetone phosphate + Hydrogen Ion => NAD + Glycerol 3-phosphate; enzyme: Glycerol-3-phosphate dehydrogenase [NAD(+)], cytoplasmic (GPD1)
2. Anteisotridecanoyl-CoA + Glycerol 3-phosphate => Coenzyme A + LPA(a-13:0/0:0); enzyme: Glycerol-3-phosphate acyltransferase 1, mitochondrial (GPAM)
3. Isopentadecanoyl-CoA + LPA(a-13:0/0:0) => Coenzyme A + PA(a-13:0/i-15:0); enzyme: 1-acyl-sn-glycerol-3-phosphate acyltransferase epsilon (AGPAT5)
4. Cytidine triphosphate + PA(a-13:0/i-15:0) => CDP-DG(a-13:0/i-15:0) + Pyrophosphate; enzyme: Phosphatidate cytidylyltransferase 2 (CDS2); EC 2.7.7.41
5. CDP-DG(a-13:0/i-15:0) + Glycerol 3-phosphate => Cytidine monophosphate + PGP(a-13:0/i-15:0); enzyme: CDP-diacylglycerol--glycerol-3-phosphate 3-phosphatidyltransferase, mitochondrial (PGS1); EC 2.7.8.5
6. Water + PGP(a-13:0/i-15:0) => PG(a-13:0/i-15:0) + Phosphate; enzyme: Phosphatidylglycerophosphatase and protein-tyrosine phosphatase 1 (PTPMT1)
7. PG(a-13:0/i-15:0) + CDP-DG(a-15:0/i-20:0) => Cytidine monophosphate + CL(a-13:0/i-15:0/a-15:0/i-20:0); enzyme: Cardiolipin synthase (CRLS1)

Linked pathways
Glycolysis via Dihydroxyacetone phosphate

Proteins
Phosphatidate cytidylyltransferase 2 (CDS2, O95674); Cardiolipin synthase (CRLS1, Q9UJA2); CDP-diacylglycerol--glycerol-3-phosphate 3-phosphatidyltransferase, mitochondrial (PGS1, Q32NB8); Glycerol-3-phosphate acyltransferase 1, mitochondrial (GPAM, Q9HCL2); Glycerol-3-phosphate dehydrogenase [NAD(+)], cytoplasmic (GPD1, P21695); Phosphatidylglycerophosphatase and protein-tyrosine phosphatase 1 (PTPMT1, Q8WUK0); 1-acyl-sn-glycerol-3-phosphate acyltransferase epsilon (AGPAT5, Q9NUQ2)

Metabolites
Anteisotridecanoyl-CoA; CDP-DG(a-13:0/i-15:0); CDP-DG(a-15:0/i-20:0); CL(a-13:0/i-15:0/a-15:0/i-20:0); Coenzyme A; Cytidine monophosphate; Cytidine triphosphate; Dihydroxyacetone phosphate; Glycerol 3-phosphate; Hydrogen Ion; Isopentadecanoyl-CoA; LPA(a-13:0/0:0); NAD; NADH; PA(a-13:0/i-15:0); PG(a-13:0/i-15:0); PGP(a-13:0/i-15:0); Phosphate; Pyrophosphate; Water

Summary
Cardiolipin (CL) is an important component of the inner mitochondrial membrane where it constitutes about 20% of the total lipid composition. It is essential for the optimal function of numerous enzymes that are involved in mitochondrial energy metabolism. (Wikipedia) Cardiolipin biosynthesis occurs mainly in the mitochondria, but there also exists an alternative synthesis route for CDP-diacylglycerol that takes place in the endoplasmic reticulum. This second route may supplement this pathway. All membrane-localized enzymes are coloured dark green in the image. First, dihydroxyacetone phosphate (or glycerone phosphate) from glycolysis is used by the cytosolic enzyme glycerol-3-phosphate dehydrogenase [NAD(+)] to synthesize sn-glycerol 3-phosphate. Second, the mitochondrial outer membrane enzyme glycerol-3-phosphate acyltransferase esterifies an acyl-group to the sn-1 position of sn-glycerol 3-phosphate to form 1-acyl-sn-glycerol 3-phosphate (lysophosphatidic acid or LPA). Third, the enzyme 1-acyl-sn-glycerol-3-phosphate acyltransferase converts LPA into phosphatidic acid (PA or 1,2-diacyl-sn-glycerol 3-phosphate) by esterifying an acyl-group to the sn-2 position of the glycerol backbone. PA is then transferred to the inner mitochondrial membrane to continue cardiolipin synthesis. Fourth, magnesium-dependent phosphatidate cytidylyltransferase catalyzes the conversion of PA into CDP-diacylglycerol. Fifth, CDP-diacylglycerol--glycerol-3-phosphate 3-phosphatidyltransferase synthesizes phosphatidylglycerophosphate (PGP). Sixth, phosphatidylglycerophosphatase and protein-tyrosine phosphatase dephosphorylates PGP to form phosphatidylglycerol (PG). Last, cardiolipin synthase catalyzes the synthesis of cardiolipin by transferring a phosphatidyl group from a second CDP-diacylglycerol to PG. It requires a divalent metal cation cofactor. Newly synthesized cardiolipins undergo remodeling, a process carried out by the enzyme tafazzin. A mutated tafazzin gene disrupts this post-synthetic remodeling and causes Barth syndrome (BTHS), an X-linked human disease (PMID: 16973164). BTHS patients seem to lack acyl specificity and consequently, many potential cardiolipin species can exist (PMID: 16226238).

References
PMID 16678169, PMID 21173190, PMID 22409430, PMID 18238778, PMID 16460752, PMID 24549054, PMID 7772607, PMID 14702039, PMID 17974005